Cell wall biosynthesis in Bacillus cereus m1293
Subsystem of AGORA2 Bacillus cereus m1293, a genome-scale metabolic model of Bacillus cereus m1293, version 2.01. It holds 80 reactions and 59 genes.

reaction | equation | compartment | EC | gene rule | PMID
ADDGAL: dTDP-4-amino-4,6-dideoxy-D-glucose ammonia-lyase(dTDP-3-oxo-4,6-dideoxy-D-glucose-forming) | dTDP-4-amino-4,6-dideoxy-D-galactose ⇌ dTDP-3-oxo-4,6-dideoxy-D-glucose + Ammonium | cytosol | - | BCERE0001_RS04355 or WP_000960719.1 | -
CDPEAS: R07384 | CMP + 2 H+ + Plasmenylethanolamine ⇌ 1-Alkenyl-2-acylglycerol + CDP-ethanolamine(1-) | cytosol | - | WP_000893058.1 or BCERE0001_RS18275 | -
PLASMETHAPH: Plasmenylethanolamine ethanolamine phosphohydrolase | H2O + Plasmenylethanolamine ⇌ 1-Alkenyl-2-acylglycerol + O-phosphonatoethanaminium(1-) | cytosol | - | WP_000726982.1 | -
CDPGLYCGPT: CDP-glycerol polyglycerophosphate glycerophosphotransferase | N-Acetyl-beta-D-mannosaminyl-1,4-N-acetyl-D- glucosaminyldiphosphoundecaprenol + 45 CDPglycerol ⇌ 45 CMP + 45 H+ + Prenol-45n teichoic acid | cytosol | - | - | -
ALAPGPL: D-alanine-polyphosphoribitol ligase | 45 D-alanine + 45 ATP + Prenol-45n teichoic acid → 45 AMP + 45 H2O + 45 Diphosphate + Prenol-45n teichoic acid-alanine substituted | cytosol | - | (BCERE0001_RS13335 or BCERE0001_RS06575) and BCERE0001_RS06560 and (BCERE0001_RS06570 or WP_000807310.1) and BCERE0001_RS06565 | -
TECAAE: Teichoic acid D-alanine substituted export | Peptidoglycan polymer (n-1 subunits) + Prenol-45n teichoic acid-alanine substituted ⇌ glycerol teichoic acid (n=45), linked, D-ala substituted + Undecaprenyl phosphate | cytosol | - | - | -
ACGAMT: UDP-N-acetylglucosamine:undecaprenylphosphate N-acetylglucosamine -1-phosphate transferase | UDP-N-acetyl-alpha-D-glucosamine(2-) + Undecaprenyl phosphate → UMP + Undecaprenyl diphospho N-acetyl-glucosamine | cytosol | 2.7.8.33 | BCERE0001_RS24740 | -
TECA4S: Minor teichoic acid synthesis (n=30) | H2O + 30 UDP-N-acetyl-D-galactosamine(2-) + 30 UDPglucose ⇌ minor teichoic acid (acetylgalactosamine glucose phosphate, n=30) + 30 UDP + 30 UMP | cytosol | - | - | -
TEICH45: teichuronic acid n=45 unlinked GalNAc-GlcA repeated | 45 UDP-N-acetyl-D-galactosamine(2-) + 45 UDP-D-glucuronate ⇌ 45 H+ + teichuronic acid (GlcA + GalNac, 45 repeating unit) + 45 UDP + 45 UMP | cytosol | - | unknown gene and BCERE0001_RS07660 and BCERE0001_RS07655 and unknown genes | -
PAPPT2: phospho-N-acetylmuramoyl-pentapeptide-transferase (gamma-glutamate) | UDP-N-acetylmuramoyl-L-alanyl-gamma-D-glutamyl-L-lysyl-D-alanyl-D-alanine + Undecaprenyl phosphate → Undecaprenyl-diphospho-N-acetylmuramoyl-L-alanyl-gamma-D-glutamyl-L-lysyl-D-alanyl-D-alanine + UMP | cytosol | 2.7.8.13 | WP_000893058.1 or BCERE0001_RS18275 | -
UAGPT2: UDP-N-acetylglucosamine-N-acetylmuramyl-(pentapeptide)pyrophosphoryl-undecaprenol N-acetylglucosamine transferase | Undecaprenyl-diphospho-N-acetylmuramoyl-L-alanyl-gamma-D-glutamyl-L-lysyl-D-alanyl-D-alanine + UDP-N-acetyl-alpha-D-glucosamine(2-) → H+ + Undecaprenyl-diphospho-N-acetylmuramoyl-(N-acetylglucosamine)-L-alanyl-gamma-D-glutamyl-L-lysyl-D-alanyl-D-alanine + UDP | cytosol | 2.4.1.227 | BCERE0001_RS18260 or WP_001265415.1 or WP_000724754.1 or BCERE0001_RS20075 | -
GLNSP2: glutamine synthetase (uaaGgla) | ATP + Ammonium + Undecaprenyl-diphospho-N-acetylmuramoyl-(N-acetylglucosamine)-L-alanyl-gamma-D-glutamyl-L-lysyl-D-alanyl-D-alanine → ADP + H+ + phosphate + Undecaprenyl-diphospho-N-acetylmuramoyl-(N-acetylglucosamine)-L-alanyl-D-isoglutaminyl-L-lysyl-D-alanyl-D-alanine | cytosol | 6.3.1.2 | BCERE0001_RS17185 | -
PAPPT3: phospho-N-acetylmuramoyl-pentapeptide-transferase (meso-2,6-diaminopimelate) | Undecaprenyl phosphate + UDP-N-acetylmuramoyl-L-alanyl-D-glutamyl-meso-2,6-diaminopimeloyl-D-alanyl-D-alanine → Undecaprenyl-diphospho-N-acetylmuramoyl-L-alanyl-D-glutamyl-meso-2,6-diaminopimeloyl-D-alanyl-D-alanine + UMP | cytosol | 2.7.8.13 | WP_000893058.1 or BCERE0001_RS18275 | -
UAGPT3: UDP-N-acetylglucosamine-N-acetylmuramyl-(pentapeptide)pyrophosphoryl-undecaprenol N-acetylglucosamine transferase | UDP-N-acetyl-alpha-D-glucosamine(2-) + Undecaprenyl-diphospho-N-acetylmuramoyl-L-alanyl-D-glutamyl-meso-2,6-diaminopimeloyl-D-alanyl-D-alanine → H+ + Undecaprenyl-diphospho-N-acetylmuramoyl-(N-acetylglucosamine)-L-ala-D-glu-meso-2,6-diaminopimeloyl-D-ala-D-ala + UDP | cytosol | 2.4.1.227 | WP_001265415.1 or BCERE0001_RS18260 or WP_000724754.1 or BCERE0001_RS20075 | -
GLNSP3: glutamine synthetase (uaagmda) | ATP + Ammonium + Undecaprenyl-diphospho-N-acetylmuramoyl-(N-acetylglucosamine)-L-ala-D-glu-meso-2,6-diaminopimeloyl-D-ala-D-ala → ADP + H+ + phosphate + Undecaprenyl-diphospho-N-acetylmuramoyl-(N-acetylglucosamine)-L-alanyl-D-glutaminyl-meso-2,6-diaminopimeloyl-D-alanyl-D-alanine | cytosol | 6.3.1.2 | BCERE0001_RS17185 | -
PEPGLY: Peptidoglycan subunit synthesis | Peptidoglycan polymer (n-1 subunits) + H+ + Undecaprenyl-diphospho-N-acetylmuramoyl-(N-acetylglucosamine)-L-ala-D-glu-meso-2,6-diaminopimeloyl-D-ala-D-ala → Peptidoglycan polymer (n subunits) + CO2 + Undecaprenyl diphosphate | cytosol | - | BCERE0001_RS07005 or BCERE0001_RS25975 or BCERE0001_RS11020 or BCERE0001_RS05115 or BCERE0001_RS07485 | -
UDCPDP: undecaprenyl-diphosphatase | H2O + Undecaprenyl diphosphate → H+ + phosphate + Undecaprenyl phosphate | cytosol | 3.6.1.27 | BCERE0001_RS03190 or BCERE0001_RS12545 or WP_001104267.1 or BCERE0001_RS06635 or WP_000796248.1 or WP_001104979.1 or WP_000010600.1 | -
TECAGE: Teichoic acid glucose substituted export | Peptidoglycan polymer (n-1 subunits) + Prenol-45n teichoic acid-glucose substituted ⇌ glycerol teichoic acid (n=45), linked, glucose substituted + Undecaprenyl phosphate | cytosol | - | - | -
TECAUE: Teichoic acid unsubstituted export | Peptidoglycan polymer (n-1 subunits) + Prenol-45n teichoic acid ⇌ glycerol teichoic acid (n=45), linked, unsubstituted + Undecaprenyl phosphate | cytosol | - | - | -
PGPGT: Polyglycerol-phosphate alpha-glucosyltransferase | Prenol-45n teichoic acid + 45 UDPglucose ⇌ 45 H+ + Prenol-45n teichoic acid-glucose substituted + 45 UDP | cytosol | - | BCERE0001_RS25750 | -
ETHAAL: Ethanolamine ammonia-lyase | Ethanolamine → Acetaldehyde + Ammonium | cytosol | 4.3.1.7 | BCERE0001_RS01665 or WP_000625677.1 | -
G1PACT: glucosamine-1-phosphate N-acetyltransferase | Acetyl-CoA + D-Glucosamine 1-phosphate → N-Acetyl-D-glucosamine 1-phosphate + CoA + H+ | cytosol | 2.3.1.157 | 526973.3.1647_5_4.peg | -
GLNSP1: glutamine synthetase (uaaAgld) | ATP + Ammonium + Undecaprenyl-diphospho-N-acetylmuramoyl-(N-acetylglucosamine)-L-alanyl-D-glutamyl-L-lysyl-D-alanyl-D-alanine → ADP + H+ + phosphate + Undecaprenyl-diphospho-N-acetylmuramoyl-(N-acetylglucosamine)-L-alanyl-D-glutaminyl-L-lysyl-D-alanyl-D-alanine | cytosol | 6.3.1.2 | BCERE0001_RS17185 | -
HDG3PACT: Hexadecanoyl(palmitoyl)-glycerol-3-phosphate O-acyltransferase | Glycerol 3-phosphate + fa6coa,Iso-C16:0 CoA Isohexadecanoyl-CoA ⇌ 1-hexadecanoyl-sn-glycerol 3-phosphate + CoA | cytosol | - | (WP_000610852.1 or WP_000258966.1) or (BCERE0001_RS16685 and BCERE0001_RS17965) | -
IHDUDPMG: isoheptadecanoyl-UDP-glucosyltransferase (monoglucosyl) | 1,2-Diisoheptadecanoyl-sn-glycerol + UDPglucose ⇌ H+ + Monoglucosyl-1,2 diisoheptadecanoylglycerol + UDP | cytosol | - | BCERE0001_RS02135 | -
IHDUDPG: isoheptadecanoyl-UDP-glucosyltransferase (diglucosyl) | Monoglucosyl-1,2 diisoheptadecanoylglycerol + UDPglucose ⇌ Diglucosyl-1,2 diisoheptadecanoylglycerol + H+ + UDP | cytosol | - | BCERE0001_RS02135 | -
TECA1SI17: isoheptadecanoyl-lipoteichoic acid synthesis (n=24), linked, unsubstituted | 24 CDPglycerol + Diglucosyl-1,2 diisoheptadecanoylglycerol ⇌ 24 CMP + 24 H+ + Isoheptadecanoyllipoteichoic acid (n=24), linked, unsubstituted | cytosol | 2.7.8.12 | - | -
TECA2SI17: Isoheptadecanoyl-lipoteichoic acid synthesis n=24 linked glucose substituted | Isoheptadecanoyllipoteichoic acid (n=24), linked, unsubstituted + 24 UDPglucose ⇌ 24 H+ + Isoheptadecanoyllipoteichoic acid (n=24), linked, glucose substituted + 24 UDP | cytosol | - | BCERE0001_RS25750 | -
TECA3SI17: Isoheptadecanoyl-lipoteichoic acid synthesis n=24 unlinked D-alanine substituted | 24 D-alanine + 24 ATP + Isoheptadecanoyllipoteichoic acid (n=24), linked, unsubstituted → 24 AMP + 24 H2O + Isoheptadecanoyllipoteichoic acid (n=24), linked, D-alanine substituted + 24 Diphosphate | cytosol | - | BCERE0001_RS13335 or BCERE0001_RS06575 | -
TECA5SI17: isoheptadecanoyl-lipoteichoic acid synthesis (n=24), linked, N-acetylglucosamine substituted | Isoheptadecanoyllipoteichoic acid (n=24), linked, unsubstituted + 24 UDP-N-acetyl-alpha-D-glucosamine(2-) ⇌ 24 H+ + Isoheptadecanoyllipoteichoic acid (n=24), linked, N-acetyl-D-glucosamine + 24 UDP | cytosol | 2.7.8.- | BCERE0001_RS24740 | -
IPDUDPMG: isopentadecanoyl-UDP-glucosyltransferase (monoglucosyl) | 1,2-Diisopentadecanoyl-sn-glycerol + UDPglucose ⇌ H+ + Monoglucosyl-1,2 diisopentadecanoylglycerol + UDP | cytosol | - | BCERE0001_RS02135 | -
IPDUDPG: isopentadecanoyl-UDP-glucosyltransferase (diglucosyl) | Monoglucosyl-1,2 diisopentadecanoylglycerol + UDPglucose ⇌ Diglucosyl-1,2 diisopentadecanoylglycerol + H+ + UDP | cytosol | - | BCERE0001_RS02135 | -
ITDUDPMG: isotetradecanoyl-UDP-glucosyltransferase (monoglucosyl) | 1,2-Diisotetradecanoyl-sn-glycerol + UDPglucose ⇌ H+ + Monoglucosyl-1,2 diisotetradecanoylglycerol + UDP | cytosol | - | BCERE0001_RS02135 | -
ITDUDPG: isotetradecanoyl-UDP-glucosyltransferase (diglucosyl) | Monoglucosyl-1,2 diisotetradecanoylglycerol + UDPglucose ⇌ Diglucosyl-1,2 diisotetradecanoylglycerol + H+ + UDP | cytosol | - | BCERE0001_RS02135 | -
IXDUDPMG: isohexadecanoyl-UDP-glucosyltransferase (monoglucosyl) | 1,2-Diisohexadecanoyl-sn-glycerol + UDPglucose ⇌ H+ + Monoglucosyl-1,2 diisohexadecanoylglycerol + UDP | cytosol | - | BCERE0001_RS02135 | -
IXDUDPG: isohexadecanoyl-UDP-glucosyltransferase (diglucosyl) | Monoglucosyl-1,2 diisohexadecanoylglycerol + UDPglucose ⇌ Diglucosyl-1,2 diisohexadecanoylglycerol + H+ + UDP | cytosol | - | BCERE0001_RS02135 | -
MUDPMGT: Myristoyl-UDP-glucosyltransferase monoglucosyl | 1,2-Diacyl-sn-glycerol (ditetradecanoyl, n-C14:0) + UDPglucose ⇌ H+ + Monoglucosyl-1,2 dimyristoylglycerol + UDP | cytosol | - | BCERE0001_RS02135 | -
MUDPDGT: Myristoyl-UDP-glucosyltransferase diglucosyl | Monoglucosyl-1,2 dimyristoylglycerol + UDPglucose ⇌ Diglucosyl-1,2 dimyristoylglycerol + H+ + UDP | cytosol | - | BCERE0001_RS02135 | -
PGAMT: phosphoglucosamine mutase | D-Glucosamine 1-phosphate ⇌ D-Glucosamine 6-phosphate | cytosol | 5.4.2.10 | 526973.3.2599_3.peg | -
PUDPMGT: Palmitoyl-UDP-glucosyltransferase monoglucosyl | 1,2-Diacyl-sn-glycerol (dihexadecanoyl, n-C16:0) + UDPglucose ⇌ H+ + Monoglucosyl-1,2 dipalmitoylglycerol + UDP | cytosol | - | BCERE0001_RS02135 | -
PUDPDGT: Palmitoyl-UDP-glucosyltransferase diglucosyl | Monoglucosyl-1,2 dipalmitoylglycerol + UDPglucose ⇌ Diglucosyl-1,2 dipalmitoylglycerol + H+ + UDP | cytosol | - | BCERE0001_RS02135 | -
SGAT: Stearoyl-glycerol-3-phosphate O-acyltransferase | Glycerol 3-phosphate + Stearoyl-CoA (n-C18:0CoA) → 1-octadecanoyl-sn-glycerol 3-phosphate + CoA | cytosol | - | (WP_000610852.1 or WP_000258966.1) or (BCERE0001_RS16685 and BCERE0001_RS17965) | -
SUDPMGT: Stearoyl-UDP-glucosyltransferase monoglucosyl | 1,2-Diacyl-sn-glycerol (dioctadecanoyl, n-C18:0) + UDPglucose → H+ + Monoglucosyl-1,2 distearoylglycerol + UDP | cytosol | - | BCERE0001_RS02135 | -
SUDPDGT: Stearoyl-UDP-glucosyltransferase diglucosyl | Monoglucosyl-1,2 distearoylglycerol + UDPglucose → Diglucosyl-1,2 distearoylglycerol + H+ + UDP | cytosol | - | BCERE0001_RS02135 | -
TECA1S180: stearoyl-lipoteichoic acid synthesis (n=24), linked, unsubstituted | 24 CDPglycerol + Diglucosyl-1,2 distearoylglycerol ⇌ 24 CMP + 24 H+ + Stearoyllipoteichoic acid (n=24), linked, unsubstituted | cytosol | 2.7.8.12 | - | -
TECA2S180: Stearoyl-lipoteichoic acsd synthesis n=24 linked glucose substituted | Stearoyllipoteichoic acid (n=24), linked, unsubstituted + 24 UDPglucose ⇌ 24 H+ + Stearoyllipoteichoic acid (n=24), linked, glucose substituted + 24 UDP | cytosol | - | BCERE0001_RS25750 | -
TECA3S180: Stearoyl-lipoteichoic acid synthesis n=24 unlinked D-alanine substituted | 24 D-alanine + 24 ATP + Stearoyllipoteichoic acid (n=24), linked, unsubstituted → 24 AMP + 24 H2O + 24 Diphosphate + Stearoyllipoteichoic acid (n=24), linked, D-alanine substituted | cytosol | - | BCERE0001_RS06575 or BCERE0001_RS13335 | -
TECA5S180: stearoyl-lipoteichoic acid synthesis (n=24), linked, N-acetylglucosamine substituted | Stearoyllipoteichoic acid (n=24), linked, unsubstituted + 24 UDP-N-acetyl-alpha-D-glucosamine(2-) ⇌ 24 H+ + Stearoyllipoteichoic acid (n=24), linked, N-acetyl-D-glucosamine + 24 UDP | cytosol | 2.7.8.- | BCERE0001_RS24740 | -
TDG3PACT: Tetradecanoyl-CoA(myristoyl)-glycerol-3-phosphate O-acyltransferase | Glycerol 3-phosphate + Tetradecanoyl-CoA (n-C14:0CoA) ⇌ 1-tetradecanoyl-sn-glycerol 3-phosphate + CoA | cytosol | - | (WP_000610852.1 or WP_000258966.1) or (BCERE0001_RS16685 and BCERE0001_RS17965) | -
TDPDRE: DTDP-4-Dehydrorhamnose 3, 5-Epimerase | dTDP-4-dehydro-6-deoxy-alpha-D-glucose(2-) → dTDP-4-dehydro-6-deoxy-L-mannose(2-) | cytosol | 5.1.3.13 | BCERE0001_RS05820 or WP_000451992.1 | -
TECA1SAI17: anteisoheptadecanoyl-lipoteichoic acid synthesis (n=24), linked, unsubstituted | 24 CDPglycerol + Diglucosyl-1,2 dianteisoheptadecanoylglycerol ⇌ Anteisoheptadecanoyllipoteichoic acid (n=24), linked, unsubstituted + 24 CMP + 24 H+ | cytosol | 2.7.8.12 | - | -
TECA2SAI17: Anteisoheptadecanoyl-lipoteichoic acid synthesis n=24 linked glucose substituted | Anteisoheptadecanoyllipoteichoic acid (n=24), linked, unsubstituted + 24 UDPglucose ⇌ Anteisoheptadecanoyllipoteichoic acid (n=24), linked, glucose substituted + 24 H+ + 24 UDP | cytosol | - | BCERE0001_RS25750 | -
TECA3SAI17: Anteisoheptadecanoyl-lipoteichoic acid synthesis n=24 unlinked D-alanine substituted | Anteisoheptadecanoyllipoteichoic acid (n=24), linked, unsubstituted + 24 D-alanine + 24 ATP → Anteisoheptadecanoyllipoteichoic acid (n=24), linked, D-alanine substituted + 24 AMP + 24 H2O + 24 Diphosphate | cytosol | - | BCERE0001_RS06575 or BCERE0001_RS13335 | -
TECA5SAI17: anteisoheptadecanoyl-lipoteichoic acid synthesis (n=24), linked, N-acetylglucosamine substituted | Anteisoheptadecanoyllipoteichoic acid (n=24), linked, unsubstituted + 24 UDP-N-acetyl-alpha-D-glucosamine(2-) ⇌ Anteisoheptadecanoyllipoteichoic acid (n=24), linked, N-acetyl-D-glucosamine + 24 H+ + 24 UDP | cytosol | 2.7.8.- | BCERE0001_RS24740 | -
TECA2S140: Myristoyl-lipoteichoic acid synthesis n=24 linked glucose substituted | Myristoyllipoteichoic acid (n=24), linked, unsubstituted + 24 UDPglucose ⇌ 24 H+ + Myristoyllipoteichoic acid (n=24), linked, glucose substituted + 24 UDP | cytosol | - | BCERE0001_RS25750 | -
TECA2S160: Palmitoyl-lipoteichoic acid synthesis n=24 linked glucose substituted | Palmitoyllipoteichoic acid (n=24), linked, unsubstituted + 24 UDPglucose ⇌ 24 H+ + Palmitoyllipoteichoic acid (n=24), linked, glucose substituted + 24 UDP | cytosol | - | BCERE0001_RS25750 | -
TECA2SAI15: Anteisopentadecanoyl-lipoteichoic acid synthesis n=24 linked glucose substituted | Anteisopentadecanoyllipoteichoic acid (n=24), linked, unsubstituted + 24 UDPglucose ⇌ Anteisopentadecanoyllipoteichoic acid (n=24), linked, glucose substituted + 24 H+ + 24 UDP | cytosol | - | BCERE0001_RS25750 | -
TECA2SI14: Isotetradecanoyl-lipoteichoic acid synthesis n=24 linked glucose substituted | Isotetradecanoyllipoteichoic acid (n=24), linked, unsubstituted + 24 UDPglucose ⇌ 24 H+ + Isotetradecanoyllipoteichoic acid (n=24), linked, glucose substituted + 24 UDP | cytosol | - | BCERE0001_RS25750 | -
TECA2SI15: Isopentadecanoyl-lipoteichoic acid synthesis n=24 linked glucose substituted | Isopentadecanoyllipoteichoic acid (n=24), linked, unsubstituted + 24 UDPglucose ⇌ 24 H+ + Isopentadecanoyllipoteichoic acid (n=24), linked, glucose substituted + 24 UDP | cytosol | - | BCERE0001_RS25750 | -
TECA2SI16: Isohexadecanoyl-lipoteichoic acid synthesis n=24 linked glucose substituted | Isohexadecanoyllipoteichoic acid (n=24), linked, unsubstituted + 24 UDPglucose ⇌ 24 H+ + Isohexadecanoyllipoteichoic acid (n=24), linked, glucose substituted + 24 UDP | cytosol | - | BCERE0001_RS25750 | -
TECA3S140: Myristoyl-lipoteichoic acid synthesis n=24 unlinked D-alanine substituted | 24 D-alanine + 24 ATP + Myristoyllipoteichoic acid (n=24), linked, unsubstituted → 24 AMP + 24 H2O + Myristoyllipoteichoic acid (n=24), linked, D-alanine substituted + 24 Diphosphate | cytosol | - | BCERE0001_RS06575 or BCERE0001_RS13335 | -
TECA3S160: Palmitoyl-lipoteichoic acid synthesis n=24 unlinked D-alanine substituted | 24 D-alanine + 24 ATP + Palmitoyllipoteichoic acid (n=24), linked, unsubstituted → 24 AMP + 24 H2O + Palmitoyllipoteichoic acid (n=24), linked, D-alanine substituted + 24 Diphosphate | cytosol | - | BCERE0001_RS06575 or BCERE0001_RS13335 | -
TECA3SAI15: Anteisopentadecanoyl-lipoteichoic acid synthesis n=24 unlinked D-alanine substituted | Anteisopentadecanoyllipoteichoic acid (n=24), linked, unsubstituted + 24 D-alanine + 24 ATP → Anteisopentadecanoyllipoteichoic acid (n=24), linked, D-alanine substituted + 24 AMP + 24 H2O + 24 Diphosphate | cytosol | - | BCERE0001_RS06575 or BCERE0001_RS13335 | -
TECA3SI14: Isotetradecanoyl-lipoteichoic acid synthesis n=24 unlinked D-alanine substituted | 24 D-alanine + 24 ATP + Isotetradecanoyllipoteichoic acid (n=24), linked, unsubstituted → 24 AMP + 24 H2O + Isotetradecanoyllipoteichoic acid (n=24), linked, D-alanine substituted + 24 Diphosphate | cytosol | - | BCERE0001_RS13335 or BCERE0001_RS06575 | -
TECA3SI15: Isopentadecanoyl-lipoteichoic acid synthesis n=24 unlinked D-alanine substituted | 24 D-alanine + 24 ATP + Isopentadecanoyllipoteichoic acid (n=24), linked, unsubstituted → 24 AMP + 24 H2O + Isopentadecanoyllipoteichoic acid (n=24), linked, D-alanine substituted + 24 Diphosphate | cytosol | - | BCERE0001_RS06575 or BCERE0001_RS13335 | -
TECA3SI16: Isohexadecanoyl-lipoteichoic acid synthesis n=24 unlinked D-alanine substituted | 24 D-alanine + 24 ATP + Isohexadecanoyllipoteichoic acid (n=24), linked, unsubstituted → 24 AMP + 24 H2O + Isohexadecanoyllipoteichoic acid (n=24), linked, D-alanine substituted + 24 Diphosphate | cytosol | - | BCERE0001_RS06575 or BCERE0001_RS13335 | -
TECA5S140: myristoyl-lipoteichoic acid synthesis (n=24), linked, N-acetylglucosamine substituted | Myristoyllipoteichoic acid (n=24), linked, unsubstituted + 24 UDP-N-acetyl-alpha-D-glucosamine(2-) ⇌ 24 H+ + Myristoyllipoteichoic acid (n=24), linked, N-acetyl-D-glucosamine + 24 UDP | cytosol | 2.7.8.- | BCERE0001_RS24740 | -
TECA5S160: palmitoyl-lipoteichoic acid synthesis (n=24), linked, N-acetylglucosamine substituted | Palmitoyllipoteichoic acid (n=24), linked, unsubstituted + 24 UDP-N-acetyl-alpha-D-glucosamine(2-) ⇌ 24 H+ + Palmitoyllipoteichoic acid (n=24), linked, N-acetyl-D-glucosamine + 24 UDP | cytosol | 2.7.8.- | BCERE0001_RS24740 | -
TECA5SAI15: anteisopentadecanoyl-lipoteichoic acid synthesis (n=24), linked, N-acetylglucosamine substituted | Anteisopentadecanoyllipoteichoic acid (n=24), linked, unsubstituted + 24 UDP-N-acetyl-alpha-D-glucosamine(2-) ⇌ Anteisopentadecanoyllipoteichoic acid (n=24), linked, N-acetyl-D-glucosamine + 24 H+ + 24 UDP | cytosol | 2.7.8.- | BCERE0001_RS24740 | -
TECA5SI14: isotetradecanoyl-lipoteichoic acid synthesis (n=24), linked, N-acetylglucosamine substituted | Isotetradecanoyllipoteichoic acid (n=24), linked, unsubstituted + 24 UDP-N-acetyl-alpha-D-glucosamine(2-) ⇌ 24 H+ + Isotetradecanoyllipoteichoic acid (n=24), linked, N-acetyl-D-glucosamine + 24 UDP | cytosol | 2.7.8.- | BCERE0001_RS24740 | -
TECA5SI15: isopentadecanoyl-lipoteichoic acid synthesis (n=24), linked, N-acetylglucosamine substituted | Isopentadecanoyllipoteichoic acid (n=24), linked, unsubstituted + 24 UDP-N-acetyl-alpha-D-glucosamine(2-) ⇌ 24 H+ + Isopentadecanoyllipoteichoic acid (n=24), linked, N-acetyl-D-glucosamine + 24 UDP | cytosol | 2.7.8.- | BCERE0001_RS24740 | -
TECA5SI16: isohexadecanoyl-lipoteichoic acid synthesis (n=24), linked, N-acetylglucosamine substituted | Isohexadecanoyllipoteichoic acid (n=24), linked, unsubstituted + 24 UDP-N-acetyl-alpha-D-glucosamine(2-) ⇌ 24 H+ + Isohexadecanoyllipoteichoic acid (n=24), linked, N-acetyl-D-glucosamine + 24 UDP | cytosol | 2.7.8.- | BCERE0001_RS24740 | -
UAPGR: UDP-N-acetylenolpyruvoylglucosamine reductase | H+ + NADPH + UDP-N-acetyl-3-O-(1-carboxyvinyl)-D-glucosamine → NADP+ + UDP-N-acetylmuramate | cytosol | 1.1.1.158 | BCERE0001_RS18255 or WP_000946323.1 or BCERE0001_RS24280 or WP_000437040.1 or BCERE0001_RS07950 | -
UAMAS: UDP-N-acetylmuramoyl-L-alanine synthetase | L-alanine + ATP + UDP-N-acetylmuramate → ADP + H+ + phosphate + UDP-N-acetylmuramoyl-L-alanine | cytosol | 6.3.2.8 | BCERE0001_RS22390 or WP_000012493.1 | -
UAMAGS: UDP-N-acetylmuramoyl-L-alanyl-D-glutamate synthetase | ATP + D-Glutamate + UDP-N-acetylmuramoyl-L-alanine → ADP + H+ + phosphate + UDP-N-acetylmuramoyl-L-alanyl-D-glutamate | cytosol | 6.3.2.9 | WP_000860124.1 or BCERE0001_RS18270 | -
AMAGLL: UDP-N-acetylmuramoyl-L-alanyl-D-glutamate:L-lysine ligase | ATP + L-lysine + UDP-N-acetylmuramoyl-L-alanyl-D-glutamate ⇌ ADP + H+ + phosphate + UDP-N-acetylmuramoyl-L-alanyl-alpha-D-glutamyl-L-lysine | cytosol | - | WP_001206419.1 or BCERE0001_RS20135 | -
UAAGDS: UDP-N-acetylmuramoyl-L-alanyl-D-glutamyl-meso-2,6-diaminopimelate synthetase | meso-2,6-Diaminoheptanedioate + ATP + UDP-N-acetylmuramoyl-L-alanyl-D-glutamate → ADP + H+ + phosphate + UDP-N-acetylmuramoyl-L-alanyl-D-gamma-glutamyl-meso-2,6-diaminopimelate | cytosol | 6.3.2.13 | BCERE0001_RS12050 or BCERE0001_RS18280 | -
UGMDDS: UDP-N-acetylmuramoyl-L-alanyl-D-glutamyl-meso-2,6-diaminopimeloyl-D-alanyl-D-alanine synthetase | D-Alanyl-D-alanine + ATP + UDP-N-acetylmuramoyl-L-alanyl-D-gamma-glutamyl-meso-2,6-diaminopimelate → ADP + H+ + phosphate + UDP-N-acetylmuramoyl-L-alanyl-D-glutamyl-meso-2,6-diaminopimeloyl-D-alanyl-D-alanine | cytosol | 6.3.2.15 | - | -
UDCPDPS: Undecaprenyl diphosphate synthase | Farnesyl diphosphate + 8 Isopentenyl diphosphate → 8 Diphosphate + Undecaprenyl diphosphate | cytosol | 2.5.1.31 | BCERE0001_RS17250 | -
URFGTT | 2-Octaprenyl-6-methoxy-1,4-benzoquinone + S-Adenosyl-L-methionine → 2-Octaprenyl-3-methyl-6-methoxy-1,4-benzoquinone + S-Adenosyl-L-homocysteine + H+ | cytosol | 2.1.1.- | 526973.3.2804_13.peg or 526973.3.3349_13.peg | -